One subsystem of Path2Models BMID000000141955, a genome-scale metabolic model of Helicobacter hepaticus (strain ATCC 51449 / 3B1): 6 reactions and 12 genes.
The model assigns no subsystems; reactions are grouped by the KEGG pathway of their KEGG reaction, so a group may be only a fragment of its pathway. Arrows are two-way because the pipeline did not curate directions.

reaction | equation | compartment | EC | gene rule | PMID
UDP-N-acetylmuramoyl-L-alanine:D-glutamate ligase(ADP-forming) | H(+) + ADP + phosphate + UDP-N-acetylmuramoyl-L-alanyl-D-glutamate(4-) ⇌ UDP-N-acetylmuramoyl-L-alaninate(3-) + ATP + D-glutamate | intracellular | 6.3.2.9 | HH1167 or MetaCyc_GHUA_1203_MONOMER | -
glutamate racemase | L-glutamate ⇌ D-glutamate | intracellular | 5.1.1.3 | HH0024 or MetaCyc_GHUA_24_MONOMER | -
UDP-N-acetylmuramate:L-alanine ligase (ADP-forming) | H(+) + UDP-N-acetylmuramoyl-L-alaninate(3-) + ADP + phosphate ⇌ ATP + L-alanine zwitterion + UDP-N-acetyl-alpha-D-muramate | intracellular | 6.3.2.8 | HH0373 or MetaCyc_GHUA_389_MONOMER | -
L-Glutamine amidohydrolase | H2O + L-glutamine zwitterion ⇌ NH4(+) + L-glutamate | intracellular | 1.4.1.13, 1.4.7.1, 3.5.1.2, 3.5.1.38, 4.3.3.6, 6.3.5.4, 6.3.5.5 | HH0560 or MetaCyc_GHUA_911_MONOMER or MetaCyc_GHUA_1728_MONOMER | -
L-Glutamate:NADP+ oxidoreductase (deaminating) | H2O + NADP(+) + L-glutamate ⇌ H(+) + NH4(+) + 2-oxoglutarate + NADPH | intracellular | 1.4.1.13, 1.4.1.2, 1.4.1.3, 1.4.1.4 | HH1241 or HH1671 or MetaCyc_GHUA_1277_MONOMER | -
L-glutamate:NAD+ oxidoreductase (deaminating) | H2O + NAD(+) + L-glutamate ⇌ H(+) + NADH(2-) + NH4(+) + 2-oxoglutarate | intracellular | 1.4.1.2, 1.4.1.3, 1.4.1.4 | HH1241 or HH1671 | -

Genes: HH1241, HH1671, MetaCyc_GHUA_1277_MONOMER, HH0373, MetaCyc_GHUA_389_MONOMER, HH1167, MetaCyc_GHUA_1203_MONOMER, HH0024, MetaCyc_GHUA_24_MONOMER, HH0560, MetaCyc_GHUA_911_MONOMER, MetaCyc_GHUA_1728_MONOMER

Subsystem: D-Glutamine and D-glutamate metabolism